Escherichia_coli_str__K-12_substr__MG1655_SEED_model (Waschina/gapseqEval): Folate biosynthesis
Organism: Escherichia coli
15 reactions and 13 genes.
The model file names no subsystems; reactions are grouped by the subsystem or pathway that their identifiers have in BiGG, VMH, KEGG or MetaCyc, so a group may be only a fragment of its pathway.

1. 5 6 7 8 tetrahydrobiopterin NAD plus oxidoreductase, EC 1.5.1.34, 1.6.99.7
   NADH + H+ + Dihydrobiopterin <-> NAD + Tetrahydrobiopterin  (cytosol_0)
   Genes: fig|511145.696.peg.3321

2. 5 6 7 8 tetrahydrobiopterin NADP plus oxidoreductase, EC 1.5.1.34
   NADPH + H+ + Dihydrobiopterin <-> NADP + Tetrahydrobiopterin  (cytosol_0)
   Genes: fig|511145.696.peg.3321

3. chorismate:L-glutamine aminotransferase, EC 2.6.1.85
   L-Glutamine + Chorismate <-> L-Glutamate + ADC  (cytosol_0)
   Genes: fig|511145.696.peg.379 or fig|511145.696.peg.2602 or fig|511145.696.peg.2000

4. 7,8-dihydropteroate:L-glutamate ligase (ADP-forming), EC 6.3.2.12, 6.3.2.17
   ATP + L-Glutamate + Dihydropteroate -> ADP + Phosphate + H+ + Dihydrofolate  (cytosol_0)
   Genes: fig|511145.696.peg.1460 and fig|511145.696.peg.1460

5. Tetrahydrofolate:L-glutamate gamma-ligase (ADP-forming), EC 6.3.2.17
   ATP + L-Glutamate + Tetrahydrofolate -> ADP + Phosphate + H+ + THF-L-glutamate  (cytosol_0)
   Genes: fig|511145.696.peg.1460 and fig|511145.696.peg.1460

6. 4-amino-4-deoxychorismate pyruvate-lyase, EC 4.1.3.38
   ADC -> Pyruvate + H+ + ABEE  (cytosol_0)
   Genes: fig|511145.696.peg.2785

7. 2 amino 4 hydroxy 6 hydroxymethyl 7 8 dihydropteridine diphosphate 4 aminobenzoate 2 amino 4 hydroxydihydropteridine 6 methenyltransferase, EC 2.5.1.15
   ABEE + 2-Amino-4-hydroxy-6-hydroxymethyl-7-8-dihydropteridinediphosphate -> PPi + H+ + Dihydropteroate  (cytosol_0)
   Genes: fig|511145.696.peg.563 or fig|511145.696.peg.2984

8. 2 amino 4 hydroxy 6 hydroxymethyl 7 8 dihydropteridine 4 aminobenzoate 2 amino 4 hydroxydihydropteridine 6 methenyltransferase, EC 2.5.1.15
   ABEE + 6-hydroxymethyl dihydropterin <-> H2O + Dihydropteroate  (cytosol_0)
   Genes: fig|511145.696.peg.563 or fig|511145.696.peg.2984

9. GTP 8 9 hydrolase, EC 3.5.4.16
   H2O + GTP -> Formamidopyrimidine nucleoside triphosphate  (cytosol_0)
   Genes: fig|511145.696.peg.1634 or fig|511145.696.peg.41

10. formamidopyrimidine nucleoside triphosphate amidohydrolase, EC 3.5.4.16
   H2O + Formamidopyrimidine nucleoside triphosphate <-> Formate + H+ + 2,5-Diaminopyrimidine nucleoside triphosphate  (cytosol_0)
   Genes: fig|511145.696.peg.1634 or fig|511145.696.peg.41

11. 2 5 Diaminopyrimidine nucleoside triphosphate mutase, EC 3.5.4.16
   2,5-Diaminopyrimidine nucleoside triphosphate <-> 2,5-Diamino-6-(5'-triphosphoryl-3',4'-trihydroxy-2'-oxopentyl)- amino-4-oxopyrimidine  (cytosol_0)
   Genes: fig|511145.696.peg.1634 or fig|511145.696.peg.41

12. 2 Amino 4 hydroxy 6 erythro 1 2 3 trihydroxypropyl dihydropteridine triphosphate hydrolase, EC 3.5.4.16
   2,5-Diamino-6-(5'-triphosphoryl-3',4'-trihydroxy-2'-oxopentyl)- amino-4-oxopyrimidine -> H2O + 7,8-Dihydroneopterin 3'-triphosphate  (cytosol_0)
   Genes: fig|511145.696.peg.1634 or fig|511145.696.peg.41

13. 2 Amino 4 hydroxy 6 erythro 1 2 3 trihydroxypropyl dihydropteridine triphosphate phosphohydrolase alkaline optimum, EC 3.1.3.1
   3 H2O + 7,8-Dihydroneopterin 3'-triphosphate -> 3 Phosphate + 3 H+ + Dihydroneopterin  (cytosol_0)
   Genes: fig|511145.696.peg.3524

14. 2 amino 4 hydroxy 6 D erythro 1 2 3 trihydroxypropyl 7 8 dihydropteridine glycolaldehyde lyase, EC 4.1.2.25
   Dihydroneopterin <-> Glycolaldehyde + 6-hydroxymethyl dihydropterin  (cytosol_0)
   Genes: fig|511145.696.peg.683

15. ATP 2 amino 4 hydroxy 6 hydroxymethyl 7 8 dihydropteridine 6 pyrophosphotransferase, EC 2.7.6.3
   ATP + 6-hydroxymethyl dihydropterin <-> AMP + H+ + 2-Amino-4-hydroxy-6-hydroxymethyl-7-8-dihydropteridinediphosphate  (cytosol_0)
   Genes: fig|511145.696.peg.3778

Genes: fig|511145.696.peg.563, fig|511145.696.peg.2984, fig|511145.696.peg.683, fig|511145.696.peg.1634, fig|511145.696.peg.41, fig|511145.696.peg.3778, fig|511145.696.peg.3524, fig|511145.696.peg.3321, fig|511145.696.peg.2785, fig|511145.696.peg.379, fig|511145.696.peg.2602, fig|511145.696.peg.2000, fig|511145.696.peg.1460